KBase model GCF_000240165.1: Carotenoid biosynthesis
Organism: Streptantibioticus cattleyicolor NRRL 8057 = DSM 46488
3 reactions and 5 genes.
The model file names no subsystems; reactions are grouped by the subsystem or pathway that their identifiers have in BiGG, VMH, KEGG or MetaCyc, so a group may be only a fragment of its pathway.

- 2 Geranylgeranyl diphosphate → PPi + H+ + Prephytoene diphosphate in the cytosol. Geranylgeranyl-diphosphate:geranylgeranyl-diphosphate geranylgeranyltransferase (EC 2.5.1.32, 2.5.1.99), encoded by SCATT_RS32780 and SCATT_RS34435 and SCATT_RS31370 and SCATT_RS23365 and SCATT_RS23905.
- Prephytoene diphosphate → PPi + H+ + 15-cis-Phytoene in the cytosol. prephytoene diphosphate:geranylgeranyl-diphosphate geranylgeranyltransferase (EC 2.5.1.32), encoded by SCATT_RS32780 and SCATT_RS34435 and SCATT_RS31370 and SCATT_RS23365 and SCATT_RS23905.
- Prephytoene diphosphate → PPi + H+ + Phytoene in the cytosol. prephytoene diphosphate:geranylgeranyl-diphosphate geranylgeranyltransferase (EC 2.5.1.32), encoded by SCATT_RS32780 and SCATT_RS34435 and SCATT_RS31370 and SCATT_RS23365 and SCATT_RS23905.